One subsystem of Pseudomonas_aeruginosa_RSW1_SEED_model (liaochen1988/Source_code_for_Pseudomonas_Metabolomics_Paper), a genome-scale metabolic model of Pseudomonas aeruginosa: 9 reactions and 10 genes.
The model file names no subsystems; reactions are grouped by the subsystem or pathway that their identifiers have in BiGG, VMH, KEGG or MetaCyc, so a group may be only a fragment of its pathway.

reaction | equation | compartment | EC | gene rule | PMID
D ribulose 5 phosphate formate lyase L 3 4 dihydroxybutan 2 one 4 phosphate forming | D-Ribulose5-phosphate → Formate + H+ + 3-4-dihydroxy-2-butanone4-phosphate | cytosol_0 | 4.1.99.12 | (fig|287.6644.peg.986 or fig|287.6644.peg.979) and fig|287.6644.peg.979 | -
5 amino 6 D ribitylaminouracil butanedionetransferase | 4--1-D-Ribitylamino-5-aminouracil + 3-4-dihydroxy-2-butanone4-phosphate ⇌ 2 H2O + Phosphate + H+ + 6-7-Dimethyl-8--1-D-ribityllumazine | cytosol_0 | 2.5.1.78 | fig|287.6644.peg.980 | -
6 7 Dimethyl 8 1 D ribityllumazine 6 7 dimethyl 8 1 D ribityllumazine 2 3 butanediyltransferase | H+ + 2 6-7-Dimethyl-8--1-D-ribityllumazine → Riboflavin + 4--1-D-Ribitylamino-5-aminouracil | cytosol_0 | 2.5.1.9 | fig|287.6644.peg.978 | -
ATP:riboflavin 5'-phosphotransferase | ATP + Riboflavin ⇌ ADP + FMN + H+ | cytosol_0 | 2.7.1.26 | fig|287.6644.peg.5444 and fig|287.6644.peg.5444 | -
ATP:FMN adenylyltransferase | ATP + FMN → PPi + FAD | cytosol_0 | 2.7.7.2 | fig|287.6644.peg.5444 and fig|287.6644.peg.5444 | -
GTP 7 8 8 9 dihydrolase diphosphate forming | 3 H2O + GTP → PPi + Formate + 3 H+ + 2,5-Diamino-6-(5'-phosphoribosylamino)-4-pyrimidineone | cytosol_0 | 3.5.4.25 | fig|287.6644.peg.986 or fig|287.6644.peg.979 | -
2 5 Diamino 6 hydroxy 4 5 phosphoribosylamino pyrimidine 2 aminohydrolase | H2O + H+ + 2,5-Diamino-6-(5'-phosphoribosylamino)-4-pyrimidineone → NH3 + 5-Amino-6--5-phosphoribosylaminouracil | cytosol_0 | 3.5.4.26 | (fig|287.6644.peg.977 and fig|287.6644.peg.977) or (fig|287.6644.peg.3038 or fig|287.6644.peg.148 or fig|287.6644.peg.157 or fig|287.6644.peg.4223) | -
5-amino-6-(5-phosphoribitylamino)uracil:NADP+ 1'-oxidoreductase | NADP + 5-Amino-6--5-phosphoribitylaminouracil ⇌ NADPH + H+ + 5-Amino-6--5-phosphoribosylaminouracil | cytosol_0 | 1.1.1.193 | fig|287.6644.peg.977 or fig|287.6644.peg.977 | -
pyrimidine phosphatase | 5-Amino-6--5-phosphoribitylaminouracil + H2O → Phosphate + 4--1-D-Ribitylamino-5-aminouracil | cytosol_0 | 3.1.3.-, 3.1.3.104 | unknown gene | -

Subsystem: Riboflavin metabolism